Lactobacillus plantarum strain L31-1 (Tjmoutinho/Lactobacillus): Glycerophospholipid metabolism
Organism: Lactiplantibacillus plantarum
10 reactions and 11 genes.
The model file names no subsystems; reactions are grouped by the subsystem or pathway that their identifiers have in BiGG, VMH, KEGG or MetaCyc, so a group may be only a fragment of its pathway.

- H2O + Glycerophosphocholine → H+ + Glycerol-3-phosphate + Choline in the cytosol. sn-Glycero-3-phosphocholine glycerophosphohydrolase (EC 3.1.4.2, 3.1.4.46), encoded by 1590_._150_._peg_._2248 or 1590_._150_._peg_._2453 or 1590_._150_._peg_._2580.
- O2 + Glycerol-3-phosphate → H2O2 + Glycerone-phosphate in the cytosol. sn-Glycerol-3-phosphate:oxygen 2-oxidoreductase (EC 1.1.3.21), encoded by 1590_._150_._peg_._1636.
- NADP + Glycerol-3-phosphate ⇌ NADPH + H+ + Glycerone-phosphate in the cytosol. sn-Glycerol-3-phosphate:NADP+ 2-oxidoreductase (EC 1.1.1.94), encoded by 1590_._150_._peg_._1396 or 1590_._150_._peg_._1396.
- NAD + Glycerol-3-phosphate ⇌ NADH + H+ + Glycerone-phosphate in the cytosol. sn-Glycerol-3-phosphate:NAD+ 2-oxidoreductase (EC 1.1.1.8, 1.1.1.94), encoded by 1590_._150_._peg_._1396 or 1590_._150_._peg_._1396.
- Glycerone-phosphate + Acyl-CoA ⇌ CoA + Acylglycerone phosphate in the cytosol. Acyl-CoA:glycerone-phosphate O-acyltransferase (EC 2.3.1.42), encoded by 1590_._150_._peg_._2620.
- H2O + Glycerophosphoethanolamine ⇌ H+ + Glycerol-3-phosphate + Aminoethanol in the cytosol. sn-Glycero-3-phosphoethanolamine glycerophosphohydrolase (EC 3.1.4.2, 3.1.4.46), encoded by 1590_._150_._peg_._2248 or 1590_._150_._peg_._2453 or 1590_._150_._peg_._2580.
- CTP + Glycerol-3-phosphate ⇌ PPi + CDPglycerol in the cytosol. CTP:sn-glycerol-3-phosphate cytidylyltransferase (EC 2.7.7.39), encoded by 1590_._150_._peg_._2229 or 1590_._150_._peg_._369.
- Aminoethanol ⇌ NH3 + Acetaldehyde in the cytosol. ethanolamine ammonia-lyase (acetaldehyde-forming) (EC 4.3.1.7), encoded by 1590_._150_._peg_._1890.
- ATP + Choline ⇌ ADP + H+ + Phosphocholine in the cytosol. ATP:choline phosphotransferase (EC 2.7.1.32), encoded by 1590_._150_._peg_._1085.
- CTP + Phosphoethanolamine ⇌ PPi + CDPethanolamine in the cytosol. CTP:ethanolamine-phosphate cytidylyltransferase (EC 2.7.7.14), encoded by 1590_._150_._peg_._2414.

Genes: 1590_._150_._peg_._1890, 1590_._150_._peg_._1636, 1590_._150_._peg_._1396, 1590_._150_._peg_._2248, 1590_._150_._peg_._2453, 1590_._150_._peg_._2580, 1590_._150_._peg_._2414, 1590_._150_._peg_._1085, 1590_._150_._peg_._2620, 1590_._150_._peg_._2229, 1590_._150_._peg_._369